Path2Models BMID000000142530: One carbon pool by folate
Organism: Lactobacillus rhamnosus (strain ATCC 53103 / GG)
28 reactions and 20 genes.
The model assigns no subsystems; reactions are grouped by the KEGG pathway of their KEGG reaction, so a group may be only a fragment of its pathway. Arrows are two-way because the pipeline did not curate directions.

- (6R)-5,10-methylenetetrahydrofolate + dUMP <=> dTMP + dihydrofolate(2-) in the intracellular. 5,10-Methylenetetrahydrofolate:dUMP C-methyltransferase (EC 2.1.1.45), encoded by LRHM_1341 or MetaCyc_GCGS_1384_MONOMER.
- H(+) + NADH(2-) + dihydrofolate(2-) <=> (6S)-5,6,7,8-tetrahydrofolate + NAD(+) in the intracellular. 5,6,7,8-tetrahydrofolate:NAD+ oxidoreductase (EC 1.5.1.3), encoded by LRHM_1342.
- H(+) + NADH(2-) + folate <=> dihydrofolate(2-) + NAD(+) in the intracellular. dihydrofolate:NAD+ oxidoreductase (EC 1.5.1.3), encoded by LRHM_1342.
- H(+) + dihydrofolate(2-) + NADPH <=> NADP(+) + (6S)-5,6,7,8-tetrahydrofolate in the intracellular. 5,6,7,8-tetrahydrofolate:NADP+ oxidoreductase (EC 1.5.1.3), encoded by LRHM_1342 or MetaCyc_GCGS_1385_MONOMER.
- H(+) + NADPH + folate <=> dihydrofolate(2-) + NADP(+) in the intracellular. dihydrofolate:NADP+ oxidoreductase (EC 1.5.1.3), encoded by LRHM_1342.
- H(+) + (6R)-5,10-methylenetetrahydrofolate + NADPH <=> 5-methyltetrahydrofolate(2-) + NADP(+) in the intracellular. 5-methyltetrahydrofolate:NADP+ oxidoreductase (EC 1.5.1.20, 1.7.99.5), encoded by LRHM_0573.
- H(+) + NADH(2-) + (6R)-5,10-methylenetetrahydrofolate <=> 5-methyltetrahydrofolate(2-) + NAD(+) in the intracellular. 5-methyltetrahydrofolate:NAD+ oxidoreductase (EC 1.5.1.20), encoded by LRHM_0573 or MetaCyc_GCGS_577_MONOMER.
- L-methionine zwitterion + (6S)-5,6,7,8-tetrahydrofolate <=> homocysteine zwitterion + 5-methyltetrahydrofolate(2-) in the intracellular. 5-Methyltetrahydrofolate:L-homocysteine S-methyltransferase (EC 2.1.1.13, 2.1.1.14), encoded by LRHM_0574.
- 2 H(+) + 2 reduced ferredoxin + (6R)-5,10-methylenetetrahydrofolate <=> 2 oxidized ferredoxin + 5-methyltetrahydrofolate(2-) in the intracellular. 5-methyltetrahydrofolate:ferredoxin oxidoreductase (EC 1.5.7.1), encoded by LRHM_0573 or MetaCyc_GCGS_577_MONOMER.
- H(+) + 5-methyltetrahydrofolate(2-) + dimethyl sulfide <=> trimethylsulfonium + (6S)-5,6,7,8-tetrahydrofolate in the intracellular. Trimethylsulfonium:tetrahydrofolate N-methyltransferase (EC 2.1.1.19), no gene assigned.
- H(+) + N(2)-formyl-N(1)-(5-phospho-D-ribosyl)glycinamide(2-) + (6S)-5,6,7,8-tetrahydrofolate <=> 10-formyltetrahydrofolate(2-) + N(1)-(5-phospho-D-ribosyl)glycinamide(1-) in the intracellular. 10-Formyltetrahydrofolate:5'-phosphoribosylglycinamide formyltransferase (EC 2.1.2.2), encoded by LRHM_1741 or LRHM_1408 or LRHM_1740 or MetaCyc_GCGS_1787_MONOMER.
- 10-formyltetrahydrofolate(2-) + 5-amino-1-(5-phospho-D-ribosyl)imidazole-4-carboxamide(2-) <=> 5-formamido-1-(5-phospho-D-ribosyl)imidazole-4-carboxamide(2-) + (6S)-5,6,7,8-tetrahydrofolate in the intracellular. 10-Formyltetrahydrofolate:5'-phosphoribosyl-5-amino-4-imidazolecarboxamide formyltransferase (EC 2.1.2.3), encoded by LRHM_1740 or LRHM_1408 or LRHM_1741 or MetaCyc_GCGS_1786_MONOMER.
- (6R)-5,10-methylenetetrahydrofolate + H2O + glycine <=> L-serine + (6S)-5,6,7,8-tetrahydrofolate in the intracellular. 5,10-Methylenetetrahydrofolate:glycine hydroxymethyltransferase (EC 2.1.2.1), encoded by LRHM_1122 or MetaCyc_GCGS_1165_MONOMER.
- H2O + N(1)-(5-phospho-D-ribosyl)glycinamide(1-) + (6R)-5,10-methenyltetrahydrofolate <=> 2 H(+) + N(2)-formyl-N(1)-(5-phospho-D-ribosyl)glycinamide(2-) + (6S)-5,6,7,8-tetrahydrofolate in the intracellular. R04326 (EC 2.1.2.2), encoded by LRHM_1741.
- (6S)-5,6,7,8-tetrahydrofolate + N-formylmethionyl-tRNA(fMet) <=> 10-formyltetrahydrofolate(2-) + Met-tRNA(Met) in the intracellular. 10-Formyltetrahydrofolate:L-methionyl-tRNA N-formyltransferase (EC 2.1.2.9), encoded by LRHM_1606.
- H2O + (6R)-5,10-methenyltetrahydrofolate <=> H(+) + 10-formyltetrahydrofolate(2-) in the intracellular. 5,10-Methenyltetrahydrofolate 5-hydrolase (decyclizing) (EC 3.5.4.9, 6.3.4.3), encoded by LRHM_1619 or MetaCyc_GCGS_1663_MONOMER.
- ATP + formate + (6S)-5,6,7,8-tetrahydrofolate <=> 10-formyltetrahydrofolate(2-) + ADP + phosphate in the intracellular. Formate:tetrahydrofolate ligase (ADP-forming) (EC 3.5.4.9, 6.3.4.3), encoded by LRHM_1408 or LRHM_1740 or LRHM_1741 or MetaCyc_GCGS_1451_MONOMER.
- H2O + 10-formyltetrahydrofolate(2-) <=> H(+) + formate + (6S)-5,6,7,8-tetrahydrofolate in the intracellular. 10-Formyltetrahydrofolate amidohydrolase (EC 3.5.1.10), no gene assigned.
- 2 H(+) + 2 NADH(2-) + folate <=> (6S)-5,6,7,8-tetrahydrofolate + 2 NAD(+) in the intracellular. 5,6,7,8-tetrahydrofolate:NAD+ oxidoreductase (EC 1.5.1.3), encoded by LRHM_1342.
- (6R)-5,10-methylenetetrahydrofolate + NAD(+) <=> NADH(2-) + (6R)-5,10-methenyltetrahydrofolate in the intracellular. 5,10-methylenetetrahydrofolate:NAD+ oxidoreductase (EC 1.5.1.15, 1.5.1.5), encoded by LRHM_1619.
- (6R)-5,10-methylenetetrahydrofolate + NADP(+) <=> (6R)-5,10-methenyltetrahydrofolate + NADPH in the intracellular. 5,10-methylenetetrahydrofolate:NADP+ oxidoreductase (EC 1.5.1.5), encoded by LRHM_1619 or MetaCyc_GCGS_1663_MONOMER.
- H(+) + ATP + 5-Formyltetrahydrofolate <=> H(+) + (6R)-5,10-methenyltetrahydrofolate + ADP + phosphate in the intracellular. 5-Formyltetrahydrofolate cyclo-ligase (ADP-forming) (EC 6.3.3.2), encoded by LRHM_0699.
- 2 H(+) + 5-formimidoyltetrahydrofolate(2-) <=> NH4(+) + (6R)-5,10-methenyltetrahydrofolate in the intracellular. 5-Formiminotetrahydrofolate ammonia-lyase (cyclizing) (EC 4.3.1.4), no gene assigned.
- NH4(+) + dihydrolipoylprotein + (6R)-5,10-methylenetetrahydrofolate <=> (6S)-5,6,7,8-tetrahydrofolate + S(8)-aminomethyldihydrolipoylprotein in the intracellular. S-aminomethyldihydrolipoylprotein:(6S)-tetrahydrofolate aminomethyltransferase (ammonia-forming) (EC 2.1.2.10), encoded by LRHM_1122.
- 2 H(+) + 2 NADPH + folate <=> 2 NADP(+) + (6S)-5,6,7,8-tetrahydrofolate in the intracellular. 5,6,7,8-tetrahydrofolate:NADP+ oxidoreductase (EC 1.5.1.3), encoded by LRHM_1342.
- L-glutamate + 5-formimidoyltetrahydrofolate(2-) <=> N-formimidoyl-L-glutamate(1-) + (6S)-5,6,7,8-tetrahydrofolate in the intracellular. 5-Formiminotetrahydrofolate:L-glutamate N-formiminotransferase (EC 2.1.2.5, 4.3.1.4), encoded by LRHM_1531.
- D-alanine zwitterion + (6R)-5,10-methylenetetrahydrofolate + H2O <=> 2-methylserine zwitterion + (6S)-5,6,7,8-tetrahydrofolate in the intracellular. 5,10-Methylenetetrahydrofolate:D-alanine 2-hydroxymethyltransferase (EC 2.1.2.7), encoded by LRHM_1122.
- glycine + 5-formimidoyltetrahydrofolate(2-) <=> N-formimidoylglycine zwitterion + (6S)-5,6,7,8-tetrahydrofolate in the intracellular. 5-Formiminotetrahydrofolate:glycine N-formiminotransferase (EC 2.1.2.4), no gene assigned.